Organism: Homo sapiens
Category: Metabolite Pathway / Metabolic

## Summary
A triglyceride (TG, triacylglycerol, TAG, or triacylglyceride) is an ester derived from glycerol and three fatty acids. Triglycerides are the main constituents of body fat in humans and other animals, as well as vegetable fat. They are also present in the blood to enable the bidirectional transference of adipose fat and blood glucose from the liver, and are a major component of human skin oils. (Wikipedia) De novo biosynthesis of triglycerides is also known as the phosphatidic acid pathway, and it is mainly associated with the liver and adipose tissue. All membrane-localized enzymes are coloured dark green in the image. First, dihydroxyacetone phosphate (or glycerone phosphate) from glycolysis is used by the cytosolic enzyme glycerol-3-phosphate dehydrogenase [NAD(+)] to synthesize sn-glycerol 3-phosphate. Second, the mitochondrial outer membrane enzyme glycerol-3-phosphate acyltransferase esterifies an acyl-group to the sn-1 position of sn-glycerol 3-phosphate to form 1-acyl-sn-glycerol 3-phosphate (lysophosphatidic acid or LPA). The next three steps are localized to the endoplasmic reticulum membrane. The enzyme 1-acyl-sn-glycerol-3-phosphate acyltransferase converts LPA into phosphatidic acid (1,2-diacyl-sn-glycerol 3-phosphate) by esterifying an acyl-group to the sn-2 position of the glycerol backbone. Next, magnesium-dependent phosphatidate phosphatase catalyzes the conversion of phosphatidic acid into diacylglycerol. Last, the enzyme diacylglycerol O-acyltransferase synthesizes triacylglycerol from diacylglycerol and a fatty acyl-CoA.

## Proteins
Glycerol-3-phosphate acyltransferase 1, mitochondrial (GPAM, Q9HCL2); Glycerol-3-phosphate dehydrogenase [NAD(+)], cytoplasmic (GPD1, P21695); 1-acyl-sn-glycerol-3-phosphate acyltransferase alpha (AGPAT1, Q99943); Diacylglycerol O-acyltransferase 1 (DGAT1, O75907); Phosphatidate phosphatase LPIN1 (LPIN1, Q14693)

## Metabolites
Anteisoheneicosanoyl-CoA; Anteisopentacosanoyl-CoA; Coenzyme A; DG(a-21:0/8:0/0:0); Dihydroxyacetone phosphate; Glycerol 3-phosphate; Hydrogen Ion; LPA(a-21:0/0:0); NAD; NADH; Octanoyl-CoA; PA(a-21:0/8:0); Phosphate; TG(a-21:0/8:0/a-25:0); Water

## Reactions and transport
1. NADH + Dihydroxyacetone phosphate + Hydrogen Ion => NAD + Glycerol 3-phosphate; catalysed by Glycerol-3-phosphate dehydrogenase [NAD(+)], cytoplasmic (GPD1)
2. Anteisoheneicosanoyl-CoA + Glycerol 3-phosphate => Coenzyme A + LPA(a-21:0/0:0); catalysed by Glycerol-3-phosphate acyltransferase 1, mitochondrial (GPAM)
3. LPA(a-21:0/0:0) + Octanoyl-CoA => Coenzyme A + PA(a-21:0/8:0); catalysed by 1-acyl-sn-glycerol-3-phosphate acyltransferase alpha (AGPAT1)
4. PA(a-21:0/8:0) + Water => DG(a-21:0/8:0/0:0) + Phosphate; catalysed by Phosphatidate phosphatase LPIN1 (LPIN1)
5. DG(a-21:0/8:0/0:0) + Anteisopentacosanoyl-CoA => Coenzyme A + TG(a-21:0/8:0/a-25:0); catalysed by Diacylglycerol O-acyltransferase 1 (DGAT1)

## Linked pathways
Glycolysis via Dihydroxyacetone phosphate

## References
PMID 18238778, PMID 21873652, PMID 16214399, PMID 8944226, PMID 24549054, PMID 7772607, PMID 14702039, PMID 17974005

Pathway: De Novo Triacylglycerol Biosynthesis TG(a-21:0/8:0/a-25:0) (SMP0038229, PW039133)